Cardiolipin Biosynthesis CL(16:1(9Z)/18:4(6Z,9Z,12Z,15Z)/20:3(11Z,14Z,17Z)/22:5(4Z,7Z,10Z,13Z,16Z)) (SMP0641385)

Organism: Rattus norvegicus
Category: Metabolite Pathway / Metabolic

Description
Cardiolipin (CL) is an important component of the inner mitochondrial membrane where it constitutes about 20% of the total lipid composition. It is essential for the optimal function of numerous enzymes that are involved in mitochondrial energy metabolism (Wikipedia). Cardiolipin biosynthesis occurs mainly in the mitochondria, but there also exists an alternative synthesis route for CDP-diacylglycerol that takes place in the endoplasmic reticulum. This second route may supplement this pathway. All membrane-localized enzymes are coloured dark green in the image. First, dihydroxyacetone phosphate (or glycerone phosphate) from glycolysis is used by the cytosolic enzyme glycerol-3-phosphate dehydrogenase [NAD(+)] to synthesize sn-glycerol 3-phosphate. Second, the mitochondrial outer membrane enzyme glycerol-3-phosphate acyltransferase esterifies an acyl-group to the sn-1 position of sn-glycerol 3-phosphate to form 1-acyl-sn-glycerol 3-phosphate (lysophosphatidic acid or LPA). Third, the enzyme 1-acyl-sn-glycerol-3-phosphate acyltransferase converts LPA into phosphatidic acid (PA or 1,2-diacyl-sn-glycerol 3-phosphate) by esterifying an acyl-group to the sn-2 position of the glycerol backbone. PA is then transferred to the inner mitochondrial membrane to continue cardiolipin synthesis. Fourth, magnesium-dependent phosphatidate cytidylyltransferase catalyzes the conversion of PA into CDP-diacylglycerol. Fifth, CDP-diacylglycerol--glycerol-3-phosphate 3-phosphatidyltransferase synthesizes phosphatidylglycerophosphate (PGP). Sixth, phosphatidylglycerophosphatase and protein-tyrosine phosphatase dephosphorylates PGP to form phosphatidylglycerol (PG). Last, cardiolipin synthase catalyzes the synthesis of cardiolipin by transferring a phosphatidyl group from a second CDP-diacylglycerol to PG. It requires a divalent metal cation cofactor.

References
PMID 15057822, PMID 22673903, PMID 15489334, PMID 15632090